The Consensus Genome-Scale Metabolic Model of Yeast (SysBioChalmers/overflow): Autophagy - other
Organism: an organism or community that the file does not name
8 reactions and 2 genes.

- 1-phosphatidyl-1D-myo-inositol (1-16:0, 2-16:1) + ATP => H+ + ADP + 1-phosphatidyl-1D-myo-inositol 3-phosphate (1-16:0, 2-16:1) in the vacuolar membrane. phosphatidylinositol 3-kinase (1-16:0, 2-16:1), vacuolar membrane (EC 2.7.1.137, 2.7.11.1), encoded by COBRAProtein58 and COBRAProtein618. PMID 22345606.
- ATP + 1-phosphatidyl-1D-myo-inositol (1-16:1, 2-16:1) => H+ + ADP + 1-phosphatidyl-1D-myo-inositol 3-phosphate (1-16:1, 2-16:1) in the vacuolar membrane. phosphatidylinositol 3-kinase (1-16:1, 2-16:1), vacuolar membrane (EC 2.7.1.137, 2.7.11.1), encoded by COBRAProtein58 and COBRAProtein618. PMID 22345606.
- ATP + 1-phosphatidyl-1D-myo-inositol (1-18:0, 2-16:1) => H+ + ADP + 1-phosphatidyl-1D-myo-inositol 3-phosphate (1-18:0, 2-16:1) in the vacuolar membrane. phosphatidylinositol 3-kinase (1-18:0, 2-16:1), vacuolar membrane (EC 2.7.1.137, 2.7.11.1), encoded by COBRAProtein58 and COBRAProtein618. PMID 22345606.
- ATP + 1-phosphatidyl-1D-myo-inositol (1-18:1, 2-16:1) => H+ + ADP + 1-phosphatidyl-1D-myo-inositol 3-phosphate (1-18:1, 2-16:1) in the vacuolar membrane. phosphatidylinositol 3-kinase (1-18:1, 2-16:1), vacuolar membrane (EC 2.7.1.137, 2.7.11.1), encoded by COBRAProtein58 and COBRAProtein618. PMID 22345606.
- ATP + 1-phosphatidyl-1D-myo-inositol (1-16:0, 2-18:1) => H+ + ADP + 1-phosphatidyl-1D-myo-inositol 3-phosphate (1-16:0, 2-18:1) in the vacuolar membrane. phosphatidylinositol 3-kinase (1-16:0, 2-18:1), vacuolar membrane (EC 2.7.1.137, 2.7.11.1), encoded by COBRAProtein58 and COBRAProtein618. PMID 22345606.
- ATP + 1-phosphatidyl-1D-myo-inositol (1-16:1, 2-18:1) => H+ + ADP + 1-phosphatidyl-1D-myo-inositol 3-phosphate (1-16:1, 2-18:1) in the vacuolar membrane. phosphatidylinositol 3-kinase (1-16:1, 2-18:1), vacuolar membrane (EC 2.7.1.137, 2.7.11.1), encoded by COBRAProtein58 and COBRAProtein618. PMID 22345606.
- ATP + 1-phosphatidyl-1D-myo-inositol (1-18:0, 2-18:1) => H+ + ADP + 1-phosphatidyl-1D-myo-inositol 3-phosphate (1-18:0, 2-18:1) in the vacuolar membrane. phosphatidylinositol 3-kinase (1-18:0, 2-18:1), vacuolar membrane (EC 2.7.1.137, 2.7.11.1), encoded by COBRAProtein58 and COBRAProtein618. PMID 22345606.
- ATP + 1-phosphatidyl-1D-myo-inositol (1-18:1, 2-18:1) => H+ + ADP + 1-phosphatidyl-1D-myo-inositol 3-phosphate (1-18:1, 2-18:1) in the vacuolar membrane. phosphatidylinositol 3-kinase (1-18:1, 2-18:1), vacuolar membrane (EC 2.7.1.137, 2.7.11.1), encoded by COBRAProtein58 and COBRAProtein618. PMID 22345606.

Genes: COBRAProtein58, COBRAProtein618